Cardiolipin Biosynthesis CL(i-12:0/i-15:0/i-16:0/i-13:0) (SMP0052219, PW053127)

Organism: Homo sapiens
Category: Disease

Summary
Cardiolipin (CL) is an important component of the inner mitochondrial membrane where it constitutes about 20% of the total lipid composition. It is essential for the optimal function of numerous enzymes that are involved in mitochondrial energy metabolism. (Wikipedia) Cardiolipin biosynthesis occurs mainly in the mitochondria, but there also exists an alternative synthesis route for CDP-diacylglycerol that takes place in the endoplasmic reticulum. This second route may supplement this pathway. All membrane-localized enzymes are coloured dark green in the image. First, dihydroxyacetone phosphate (or glycerone phosphate) from glycolysis is used by the cytosolic enzyme glycerol-3-phosphate dehydrogenase [NAD(+)] to synthesize sn-glycerol 3-phosphate. Second, the mitochondrial outer membrane enzyme glycerol-3-phosphate acyltransferase esterifies an acyl-group to the sn-1 position of sn-glycerol 3-phosphate to form 1-acyl-sn-glycerol 3-phosphate (lysophosphatidic acid or LPA). Third, the enzyme 1-acyl-sn-glycerol-3-phosphate acyltransferase converts LPA into phosphatidic acid (PA or 1,2-diacyl-sn-glycerol 3-phosphate) by esterifying an acyl-group to the sn-2 position of the glycerol backbone. PA is then transferred to the inner mitochondrial membrane to continue cardiolipin synthesis. Fourth, magnesium-dependent phosphatidate cytidylyltransferase catalyzes the conversion of PA into CDP-diacylglycerol. Fifth, CDP-diacylglycerol--glycerol-3-phosphate 3-phosphatidyltransferase synthesizes phosphatidylglycerophosphate (PGP). Sixth, phosphatidylglycerophosphatase and protein-tyrosine phosphatase dephosphorylates PGP to form phosphatidylglycerol (PG). Last, cardiolipin synthase catalyzes the synthesis of cardiolipin by transferring a phosphatidyl group from a second CDP-diacylglycerol to PG. It requires a divalent metal cation cofactor. Newly synthesized cardiolipins undergo remodeling, a process carried out by the enzyme tafazzin. A mutated tafazzin gene disrupts this post-synthetic remodeling and causes Barth syndrome (BTHS), an X-linked human disease (PMID: 16973164). BTHS patients seem to lack acyl specificity and consequently, many potential cardiolipin species can exist (PMID: 16226238).

Reactions and transport
1. NADH + Dihydroxyacetone phosphate + Hydrogen Ion => NAD + Glycerol 3-phosphate; enzyme: Glycerol-3-phosphate dehydrogenase [NAD(+)], cytoplasmic (GPD1)
2. Isododecanoyl-CoA + Glycerol 3-phosphate => Coenzyme A + LPA(i-12:0/0:0); enzyme: Glycerol-3-phosphate acyltransferase 1, mitochondrial (GPAM)
3. LPA(i-12:0/0:0) + Isopentadecanoyl-CoA => Coenzyme A + PA(i-12:0/i-15:0); enzyme: 1-acyl-sn-glycerol-3-phosphate acyltransferase epsilon (AGPAT5)
4. Cytidine triphosphate + PA(i-12:0/i-15:0) => Pyrophosphate + CDP-DG(i-12:0/i-15:0); enzyme: Phosphatidate cytidylyltransferase 2 (CDS2); EC 2.7.7.41
5. Glycerol 3-phosphate + CDP-DG(i-12:0/i-15:0) => PGP(i-12:0/i-15:0) + Cytidine monophosphate; enzyme: CDP-diacylglycerol--glycerol-3-phosphate 3-phosphatidyltransferase, mitochondrial (PGS1); EC 2.7.8.5
6. PGP(i-12:0/i-15:0) + Water => PG(i-12:0/i-15:0) + Phosphate; enzyme: Phosphatidylglycerophosphatase and protein-tyrosine phosphatase 1 (PTPMT1)
7. CDP-DG(i-16:0/i-13:0) + PG(i-12:0/i-15:0) => Cytidine monophosphate + CL(i-12:0/i-15:0/i-16:0/i-13:0); enzyme: Cardiolipin synthase (CRLS1)

Linked pathways
Glycolysis via Dihydroxyacetone phosphate

Proteins
Phosphatidate cytidylyltransferase 2 (CDS2, O95674); Cardiolipin synthase (CRLS1, Q9UJA2); CDP-diacylglycerol--glycerol-3-phosphate 3-phosphatidyltransferase, mitochondrial (PGS1, Q32NB8); Glycerol-3-phosphate acyltransferase 1, mitochondrial (GPAM, Q9HCL2); Glycerol-3-phosphate dehydrogenase [NAD(+)], cytoplasmic (GPD1, P21695); Phosphatidylglycerophosphatase and protein-tyrosine phosphatase 1 (PTPMT1, Q8WUK0); 1-acyl-sn-glycerol-3-phosphate acyltransferase epsilon (AGPAT5, Q9NUQ2)

Metabolites
CDP-DG(i-12:0/i-15:0); CDP-DG(i-16:0/i-13:0); CL(i-12:0/i-15:0/i-16:0/i-13:0); Coenzyme A; Cytidine monophosphate; Cytidine triphosphate; Dihydroxyacetone phosphate; Glycerol 3-phosphate; Hydrogen Ion; Isododecanoyl-CoA; Isopentadecanoyl-CoA; LPA(i-12:0/0:0); NAD; NADH; PA(i-12:0/i-15:0); PG(i-12:0/i-15:0); PGP(i-12:0/i-15:0); Phosphate; Pyrophosphate; Water

References
PMID 16678169, PMID 21173190, PMID 22409430, PMID 18238778, PMID 16460752, PMID 24549054, PMID 7772607, PMID 14702039, PMID 17974005